# Biosynthesis of secondary metabolites - Novosphingobium capsulatum (part 2 of 2)
KEGG pathway ncp01110
Organism: Novosphingobium capsulatum (Prokaryotes > Bacteria > Alphaproteobacteria > Novosphingobium)
The steps and any description are KEGG's general ones. This genome's genes are matched to them by orthology.
Only part of this genome's gene assignments is listed here.

Further reactions
* trans,trans-Farnesyl diphosphate <=> di-trans,poly-cis-Undecaprenyl diphosphate. trans,trans-Farnesyl diphosphate + 8 Isopentenyl diphosphate <=> di-trans,poly-cis-Undecaprenyl diphosphate + 8 Diphosphate (R06447, EC 2.5.1.31). Catalysed by undecaprenyl diphosphate synthase: uppS (U0041_16270).
* Acyl-carrier protein + Malonyl-CoA <=> Malonyl-[acyl-carrier protein]. Malonyl-CoA + Acyl-carrier protein <=> CoA + Malonyl-[acyl-carrier protein] (R01626, EC 2.3.1.39). Catalysed by [acyl-carrier-protein] S-malonyltransferase: fabD (U0041_08475).
* Acetyl-CoA <=> Malonyl-CoA. ATP + Acetyl-CoA + HCO3- <=> ADP + Orthophosphate + Malonyl-CoA (R00742, EC 6.4.1.2). Catalysed by acetyl-CoA carboxylase, biotin carboxylase subunit: U0041_06310; acetyl-CoA carboxylase carboxyl transferase subunit beta: accD (U0041_15275).
* Acetaldehyde <=> Acetate. Acetaldehyde + NAD+ + H2O <=> Acetate + NADH + H+ (R00710, EC 1.2.1.3). Catalysed by aldehyde dehydrogenase (NAD+): U0041_07395.
* Acetate <=> Acetyl-CoA. ATP + Acetate + CoA <=> AMP + Diphosphate + Acetyl-CoA (R00235, EC 6.2.1.1). Catalysed by acetyl-CoA synthetase: acs (U0041_05795).
* Propanoyl-CoA + Acetyl-CoA <=> 2-Methylacetoacetyl-CoA. Propanoyl-CoA + Acetyl-CoA <=> CoA + 2-Methylacetoacetyl-CoA (R00927, EC 2.3.1.16). Catalysed by acetyl-CoA acyltransferase: U0041_06245.
* cis-beta-D-Glucosyl-2-hydroxycinnamate <=> cis-2-Hydroxycinnamate. cis-beta-D-Glucosyl-2-hydroxycinnamate + H2O <=> cis-2-Hydroxycinnamate + D-Glucose (R04998, EC 3.2.1.21). Catalysed by beta-glucosidase: U0041_11245; beta-glucosidase: U0041_04420.
* Acetaldehyde <=> Acetate. Acetaldehyde + NADP+ + H2O <=> Acetate + NADPH + H+ (R00711, EC 1.2.1.-). Catalysed by aldehyde dehydrogenase: adh (U0041_05640), U0041_21530.
* Malonyl-CoA <=> Dodecanoyl-[acyl-carrier protein]. Malonyl-CoA + Acetyl-CoA <=> Dodecanoyl-[acyl-carrier protein] (R11671). Catalysed by enoyl-[acyl-carrier protein] reductase I: fabI (U0041_01590), fabI (U0041_21700); [acyl-carrier-protein] S-malonyltransferase: fabD.
* Pyruvate <=> Phosphoenolpyruvate. ATP + Pyruvate <=> ADP + Phosphoenolpyruvate (R00200, EC 2.7.1.40). Catalysed by pyruvate kinase: pyk (U0041_18380).
* Pyruvate <=> Acetyl-CoA. Pyruvate + CoA + NAD+ <=> Acetyl-CoA + CO2 + NADH + H+ (R00209, EC 1.2.1.104). Catalysed by pyruvate dehydrogenase E1 component subunit alpha: pdhA (U0041_12175); dihydrolipoyl dehydrogenase: lpdA.
* Sinapyl alcohol <=> Syringyl lignin (R03919, EC 1.11.1.21). Catalysed by catalase-peroxidase: katG (U0041_04155), katG (U0041_12575), katG (U0041_19985).
* Coniferyl alcohol <=> Guaiacyl lignin (R02596, EC 1.11.1.21). Catalysed by catalase-peroxidase: katG.
* 4-Coumaryl alcohol <=> p-Hydroxyphenyl lignin (R04007, EC 1.11.1.21). Catalysed by catalase-peroxidase: katG.
* all-trans-Neurosporene <=> beta-Zeacarotene (R04801, EC 5.5.1.19). Catalysed by lycopene beta-cyclase: crtY.
* all-trans-Neurosporene <=> Chloroxanthin. all-trans-Neurosporene + H2O <=> Chloroxanthin (R07532, EC 4.2.1.131). Catalysed by carotenoid 1,2-hydratase: U0041_19220.
* Chloroxanthin <=> Demethylspheroidene (R07534, EC 1.3.99.27). Catalysed by 1-hydroxycarotenoid 3,4-desaturase: crtI.
* Spheroidene <=> Hydroxyspheroidene. Spheroidene + H2O <=> Hydroxyspheroidene (R07536, EC 4.2.1.131). Catalysed by carotenoid 1,2-hydratase: U0041_19220.
* Spheroidenone <=> Hydroxyspheroidenone. Spheroidenone + H2O <=> Hydroxyspheroidenone (R07539, EC 4.2.1.131). Catalysed by carotenoid 1,2-hydratase: U0041_19220.
* Dimethylallyl diphosphate <=> tRNA containing 6-isopentenyladenosine. Dimethylallyl diphosphate + tRNA adenine <=> Diphosphate + tRNA containing 6-isopentenyladenosine (R01122, EC 2.5.1.75). Catalysed by tRNA dimethylallyltransferase: miaA (U0041_14165).
* Dimethylallyl diphosphate <=> 1-Hydroxy-2-methyl-2-butenyl 4-diphosphate. Dimethylallyl diphosphate + 2 Oxidized ferredoxin + H2O <=> 1-Hydroxy-2-methyl-2-butenyl 4-diphosphate + 2 Reduced ferredoxin + 2 H+ (R08210, EC 1.17.7.4). Catalysed by 4-hydroxy-3-methylbut-2-en-1-yl diphosphate reductase: ispH.
* Menaquinone <=> Menaquinol. Menaquinone + H+ + NADH <=> Menaquinol + NAD+ (R02964, EC 1.6.5.2). Catalysed by NAD(P)H dehydrogenase (quinone): wrbA (U0041_16650).
* Phylloquinol <=> Phylloquinone. Phylloquinone + NADH + H+ <=> Phylloquinol + NAD+ (R03816, EC 1.6.5.2). Catalysed by NAD(P)H dehydrogenase (quinone): wrbA.
* 2-Oxoglutarate <=> Succinyl-CoA. 2-Oxoglutarate + CoA + NAD+ <=> Succinyl-CoA + CO2 + NADH + H+ (R08549, EC 1.2.1.105). Catalysed by 2-oxoglutarate dehydrogenase E1 component: U0041_07260; dihydrolipoyl dehydrogenase: lpdA; 2-oxoglutarate dehydrogenase E2 component (dihydrolipoamide succinyltransferase): odhB (U0041_07255).
* L-Glutamate <=> 2-Oxoglutarate. 2 L-Glutamate + NADP+ <=> L-Glutamine + 2-Oxoglutarate + NADPH + H+ (R00114, EC 1.4.1.13). Catalysed by glutamate synthase (NADPH) large chain: gltB (U0041_04860); glutamate synthase (NADPH) small chain: U0041_04865.
* L-Glutamate <=> L-Glutamyl 5-phosphate. ATP + L-Glutamate <=> ADP + L-Glutamyl 5-phosphate (R00239, EC 2.7.2.11). Catalysed by glutamate 5-kinase: proB (U0041_07600).
* L-Glutamate <=> N-Acetyl-L-glutamate. Acetyl-CoA + L-Glutamate <=> CoA + N-Acetyl-L-glutamate (R00259, EC 2.3.1.1). Catalysed by glutamate N-acetyltransferase / amino-acid N-acetyltransferase: argJ (U0041_13310).
* N-Acetyl-L-glutamate <=> N-Acetyl-L-glutamate 5-phosphate. ATP + N-Acetyl-L-glutamate <=> ADP + N-Acetyl-L-glutamate 5-phosphate (R02649, EC 2.7.2.8). Catalysed by acetylglutamate kinase: argB (U0041_02615).
* Uroporphyrinogen I <=> Coproporphyrinogen I. Uroporphyrinogen I <=> Coproporphyrinogen I + 4 CO2 (R04972, EC 4.1.1.37). Catalysed by uroporphyrinogen decarboxylase: hemE.
* Protoporphyrin <=> Magnesium protoporphyrin. ATP + Protoporphyrin + Magnesium cation + H2O <=> ADP + Orthophosphate + Magnesium protoporphyrin + 2 H+ (R03877, EC 6.6.1.1). Catalysed by magnesium chelatase subunit I: bchI (U0041_19240).
* Magnesium protoporphyrin <=> Magnesium protoporphyrin monomethyl ester. S-Adenosyl-L-methionine + Magnesium protoporphyrin <=> S-Adenosyl-L-homocysteine + Magnesium protoporphyrin monomethyl ester (R04237, EC 2.1.1.11). Catalysed by magnesium-protoporphyrin O-methyltransferase: bchM (U0041_19845).
* Magnesium protoporphyrin monomethyl ester <=> 13(1)-Hydroxy-magnesium-protoporphyrin IX 13-monomethyl ester. Magnesium protoporphyrin monomethyl ester + NADPH + H+ + Oxygen <=> 13(1)-Hydroxy-magnesium-protoporphyrin IX 13-monomethyl ester + NADP+ + H2O (R06265, EC 1.14.13.81). Catalysed by magnesium-protoporphyrin IX monomethyl ester (oxidative) cyclase: acsF (U0041_19815).
* 13(1)-Hydroxy-magnesium-protoporphyrin IX 13-monomethyl ester <=> 13(1)-Oxo-magnesium-protoporphyrin IX 13-monomethyl ester. 13(1)-Hydroxy-magnesium-protoporphyrin IX 13-monomethyl ester + NADPH + H+ + Oxygen <=> 13(1)-Oxo-magnesium-protoporphyrin IX 13-monomethyl ester + NADP+ + 2 H2O (R06266, EC 1.14.13.81). Catalysed by magnesium-protoporphyrin IX monomethyl ester (oxidative) cyclase: acsF.
* 13(1)-Oxo-magnesium-protoporphyrin IX 13-monomethyl ester <=> Divinylprotochlorophyllide. 13(1)-Oxo-magnesium-protoporphyrin IX 13-monomethyl ester + NADPH + H+ + Oxygen <=> Divinylprotochlorophyllide + NADP+ + 2 H2O (R06267, EC 1.14.13.81). Catalysed by magnesium-protoporphyrin IX monomethyl ester (oxidative) cyclase: acsF.
* 3-Phospho-D-glycerate <=> 3-Phosphonooxypyruvate. 3-Phospho-D-glycerate + NAD+ <=> 3-Phosphonooxypyruvate + NADH + H+ (R01513, EC 1.1.1.95). Catalysed by D-3-phosphoglycerate dehydrogenase / 2-oxoglutarate reductase: serA (U0041_05315).
* L-Serine <=> O-Phospho-L-serine. O-Phospho-L-serine + H2O <=> L-Serine + Orthophosphate (R00582, EC 3.1.3.3). Catalysed by phosphoserine phosphatase: serB (U0041_14160).
* L-Cystathionine <=> L-Homocysteine. L-Cystathionine + H2O <=> L-Homocysteine + Ammonia + Pyruvate (R01286, EC 4.4.1.13). Catalysed by cysteine-S-conjugate beta-lyase: metC (U0041_07700).
* 2-(2'-Methylthio)ethylmalic acid <=> 3-(2'-Methylthio)ethylmalic acid (R08620, EC 4.2.1.170). Catalysed by 3-isopropylmalate/(R)-2-methylmalate dehydratase large subunit: leuC.
* 2-Oxo-5-methylthiopentanoic acid <=> Homomethionine. 2-Oxo-5-methylthiopentanoic acid + L-Amino acid <=> Homomethionine + 2-Oxo acid (R08622, EC 2.6.1.-). Catalysed by branched-chain amino acid aminotransferase: U0041_06635.
* 2-Phospho-D-glycerate <=> Phosphoenolpyruvate. 2-Phospho-D-glycerate <=> Phosphoenolpyruvate + H2O (R00658, EC 4.2.1.11). Catalysed by enolase 1/2/3: eno (U0041_14000).
* 2-Phospho-D-glycerate <=> 3-Phospho-D-glycerate (R01518, EC 5.4.2.11). Catalysed by 2,3-bisphosphoglycerate-dependent phosphoglycerate mutase: gpmA (U0041_01165).
* Ammonia <=> L-Glutamine. L-Glutamine + H2O <=> L-Glutamate + Ammonia (R00256, EC 3.5.1.2, 6.3.5.5). Catalysed by carbamoyl-phosphate synthase large subunit: carB; carbamoyl-phosphate synthase small subunit: carA; phosphoribosylformylglycinamidine synthase subunit PurQ / glutaminase: purQ (U0041_16670).
* L-Proline <=> (S)-1-Pyrroline-5-carboxylate. L-Proline + Quinone <=> (S)-1-Pyrroline-5-carboxylate + Hydroquinone (R01253, EC 1.5.5.2). Catalysed by RHH-type transcriptional regulator, proline utilization regulon repressor / proline dehydrogenase / delta 1-pyrroline-5-carboxylate dehydrogenase: putA (U0041_12030).
* ATP + Glycerol <=> ADP + sn-Glycerol 3-phosphate (R00847, EC 2.7.1.30). Catalysed by glycerol kinase: glpK (U0041_00625).
* Links D-Glyceraldehyde and D-Glycerate. D-Glyceraldehyde + NAD+ + H2O <=> D-Glycerate + NADH + H+ (R01752, EC 1.2.1.3). Catalysed by aldehyde dehydrogenase (NAD+): U0041_07395.
* ADP <=> ATP. ATP + NDP <=> ADP + Nucleoside triphosphate (R00331, EC 2.7.4.6). Catalysed by nucleoside-diphosphate kinase: ndk (U0041_06570).
* N-Acetyl-L-glutamate 5-semialdehyde <=> N-Acetyl-L-glutamate 5-phosphate. N-Acetyl-L-glutamate 5-semialdehyde + Orthophosphate + NADP+ <=> N-Acetyl-L-glutamate 5-phosphate + NADPH + H+ (R03443, EC 1.2.1.38). Catalysed by N-acetyl-gamma-glutamyl-phosphate reductase: argC (U0041_07445).
* sn-Glycerol 3-phosphate <=> 1-Acyl-sn-glycerol 3-phosphate. Acyl phosphate + sn-Glycerol 3-phosphate <=> 1-Acyl-sn-glycerol 3-phosphate + Orthophosphate (R12241, EC 2.3.1.275). Catalysed by acyl phosphate:glycerol-3-phosphate acyltransferase: plsY (U0041_12560).
* D-Ribulose 5-phosphate <=> D-Xylulose 5-phosphate (R01529, EC 5.1.3.1). Catalysed by ribulose-phosphate 3-epimerase: rpe (U0041_02345).
* D-Glyceraldehyde 3-phosphate <=> Glycerone phosphate (R01015, EC 5.3.1.1). Catalysed by triosephosphate isomerase (TIM): tpiA (U0041_13445).
* D-Glyceraldehyde 3-phosphate <=> 3-Phospho-D-glyceroyl phosphate. D-Glyceraldehyde 3-phosphate + Orthophosphate + NAD+ <=> 3-Phospho-D-glyceroyl phosphate + NADH + H+ (R01061, EC 1.2.1.12). Catalysed by glyceraldehyde 3-phosphate dehydrogenase (phosphorylating): gap (U0041_13195).
* D-Glyceraldehyde 3-phosphate + D-Fructose 6-phosphate <=> D-Erythrose 4-phosphate + D-Xylulose 5-phosphate. D-Fructose 6-phosphate + D-Glyceraldehyde 3-phosphate <=> D-Erythrose 4-phosphate + D-Xylulose 5-phosphate (R01067, EC 2.2.1.1). Catalysed by transketolase: tkt (U0041_09695), tkt (U0041_13200).
* D-Glyceraldehyde 3-phosphate + Sedoheptulose 7-phosphate <=> D-Xylulose 5-phosphate + D-Ribose 5-phosphate. Sedoheptulose 7-phosphate + D-Glyceraldehyde 3-phosphate <=> D-Ribose 5-phosphate + D-Xylulose 5-phosphate (R01641, EC 2.2.1.1). Catalysed by transketolase: tkt.
* D-Ribose 5-phosphate <=> D-Ribulose 5-phosphate (R01056, EC 5.3.1.6). Catalysed by ribose 5-phosphate isomerase B: rpiB (U0041_14075).
* D-Glyceraldehyde 3-phosphate + Sedoheptulose 7-phosphate <=> D-Erythrose 4-phosphate + D-Fructose 6-phosphate. Sedoheptulose 7-phosphate + D-Glyceraldehyde 3-phosphate <=> D-Erythrose 4-phosphate + D-Fructose 6-phosphate (R08575, EC 2.2.1.2). Catalysed by transaldolase: fsa (U0041_14725).
* 2-Oxoadipate <=> Glutaryl-CoA. 2-Oxoadipate + CoA + NAD+ <=> Glutaryl-CoA + CO2 + NADH + H+ (R01933, EC 1.2.1.-). Catalysed by dihydrolipoyl dehydrogenase: lpdA; 2-oxoglutarate dehydrogenase E2 component (dihydrolipoamide succinyltransferase): odhB.
* Indole <=> L-Tryptophan. L-Serine + Indole <=> L-Tryptophan + H2O (R00674, EC 4.2.1.20). Catalysed by tryptophan synthase alpha chain: trpA.
* Urea-1-carboxylate <=> CO2. Urea-1-carboxylate + H2O <=> 2 CO2 + 2 Ammonia (R00005, EC 3.5.1.54). Catalysed by allophanate hydrolase: atzF (U0041_20495).
* (S)-Malate <=> Fumarate. (S)-Malate <=> Fumarate + H2O (R01082, EC 4.2.1.2). Catalysed by fumarate hydratase, class II: fumC (U0041_04750).
* alpha-D-Glucose 6-phosphate <=> beta-D-Glucose 6-phosphate (R02739, EC 5.3.1.9). Catalysed by glucose-6-phosphate isomerase: pgi (U0041_12515).
* beta-D-Glucose 6-phosphate <=> D-Glucono-1,5-lactone 6-phosphate. beta-D-Glucose 6-phosphate + NADP+ <=> D-Glucono-1,5-lactone 6-phosphate + NADPH + H+ (R02736, EC 1.1.1.363, 1.1.1.49). Catalysed by glucose-6-phosphate 1-dehydrogenase: zwf (U0041_12265).
* 6-Phospho-D-gluconate <=> D-Ribulose 5-phosphate. 6-Phospho-D-gluconate + NADP+ <=> D-Ribulose 5-phosphate + CO2 + NADPH + H+ (R01528, EC 1.1.1.44). Catalysed by 6-phosphogluconate dehydrogenase: gnd (U0041_09690).
* 6-Phospho-D-gluconate <=> D-Ribulose 5-phosphate. 6-Phospho-D-gluconate + NAD+ <=> D-Ribulose 5-phosphate + CO2 + NADH + H+ (R10221, EC 1.1.1.343). Catalysed by 6-phosphogluconate dehydrogenase: gnd.
* beta-D-Glucose 6-phosphate <=> D-Glucono-1,5-lactone 6-phosphate. beta-D-Glucose 6-phosphate + NAD+ <=> D-Glucono-1,5-lactone 6-phosphate + NADH + H+ (R10907, EC 1.1.1.363). Catalysed by glucose-6-phosphate 1-dehydrogenase: zwf.
* alpha-D-Glucose 6-phosphate <=> beta-D-Fructose 6-phosphate (R02740, EC 5.3.1.9). Catalysed by glucose-6-phosphate isomerase: pgi.
* alpha-D-Glucose 6-phosphate <=> D-Fructose 6-phosphate (R13199, EC 5.3.1.9). Catalysed by glucose-6-phosphate isomerase: pgi.
* D-Glucose 6-phosphate <=> D-Fructose 6-phosphate (R00771, EC 5.3.1.9). Catalysed by glucose-6-phosphate isomerase: pgi.
* D-Glucose 6-phosphate <=> 1D-myo-Inositol 3-phosphate (R07324, EC 5.5.1.4). Catalysed by myo-inositol-1-phosphate synthase: U0041_03645.
* myo-Inositol <=> 2,4,6/3,5-Pentahydroxycyclohexanone. myo-Inositol + NAD+ <=> 2,4,6/3,5-Pentahydroxycyclohexanone + NADH + H+ (R01183, EC 1.1.1.18). Catalysed by myo-inositol 2-dehydrogenase / D-chiro-inositol 1-dehydrogenase: iolG (U0041_19520).
* Starch <=> Maltose + Dextrin. Starch <=> Dextrin + Maltose (R02112, EC 3.2.1.1). Catalysed by alpha-amylase: amyA (U0041_12830).
* Maltodextrin <=> Maltose. Maltodextrin + H2O <=> Maltose (R11262, EC 3.2.1.1). Catalysed by alpha-amylase: amyA.
* alpha,alpha-Trehalose <=> D-Glucose. alpha,alpha-Trehalose + H2O <=> 2 D-Glucose (R00010, EC 3.2.1.28). Catalysed by alpha,alpha-trehalase: treA (U0041_19725).
* 3,4-Dihydroanhydrorhodovibrin <=> 3',4'-Dihydrorhodovibrin. 3,4-Dihydroanhydrorhodovibrin + H2O <=> 3',4'-Dihydrorhodovibrin (R07528, EC 4.2.1.131). Catalysed by carotenoid 1,2-hydratase: U0041_19220.
* Succinate <=> Succinyl-CoA. ATP + Succinate + CoA <=> ADP + Orthophosphate + Succinyl-CoA (R00405, EC 6.2.1.5). Catalysed by succinyl-CoA synthetase alpha subunit: sucD (U0041_03095); succinyl-CoA synthetase beta subunit: sucC (U0041_03100).
* Succinate <=> Fumarate. Quinone + Succinate <=> Hydroquinone + Fumarate (R02164, EC 1.3.5.1). Catalysed by succinate dehydrogenase flavoprotein subunit: sdhA (U0041_12780); succinate dehydrogenase cytochrome b subunit: sdhC (U0041_12790); succinate dehydrogenase membrane anchor subunit: sdhD (U0041_12785).
* Chlorobactene <=> Hydroxychlorobactene. Chlorobactene + H2O <=> Hydroxychlorobactene (R07543, EC 4.2.1.131). Catalysed by carotenoid 1,2-hydratase: U0041_19220.
* Fe-coproporphyrin III <=> Coproporphyrin III. Fe-coproporphyrin III + 2 H+ <=> Coproporphyrin III + Fe2+ (R11329, EC 4.99.1.9). Catalysed by protoporphyrin/coproporphyrin ferrochelatase: hemH.
* Aminofructose 6-phosphate <=> Iminoerythrose 4-phosphate. Aminofructose 6-phosphate + D-Ribose 5-phosphate <=> Iminoerythrose 4-phosphate + Sedoheptulose 7-phosphate (R06590, EC 2.2.1.1). Catalysed by transketolase: tkt.
* IMP <=> 1-(5'-Phosphoribosyl)-5-formamido-4-imidazolecarboxamide. IMP + H2O <=> 1-(5'-Phosphoribosyl)-5-formamido-4-imidazolecarboxamide (R01127, EC 3.5.4.10). Catalysed by phosphoribosylaminoimidazolecarboxamide formyltransferase / IMP cyclohydrolase: purH (U0041_02335).
* IMP <=> Xanthosine 5'-phosphate. IMP + NAD+ + H2O <=> Xanthosine 5'-phosphate + NADH + H+ (R01130, EC 1.1.1.205). Catalysed by IMP dehydrogenase: guaB (U0041_12755).
* Sulfate <=> Adenylyl sulfate. ATP + Sulfate <=> Diphosphate + Adenylyl sulfate (R00529, EC 2.7.7.4). Catalysed by bifunctional enzyme CysN/CysC: cysN (U0041_08540); sulfate adenylyltransferase subunit 2: cysD (U0041_08535).
* L-Asparagine <=> L-Aspartate. ATP + L-Aspartate + L-Glutamine + H2O <=> AMP + Diphosphate + L-Asparagine + L-Glutamate (R00578, EC 6.3.5.4). Catalysed by asparagine synthase (glutamine-hydrolysing): U0041_14490.
* Ethanol <=> Acetaldehyde. Ethanol + NAD+ <=> Acetaldehyde + NADH + H+ (R00754, EC 1.1.1.1). Catalysed by alcohol dehydrogenase, propanol-preferring: adhP (U0041_13965), adhP (U0041_21535).
* 5-Phosphoribosylamine <=> 5-Phospho-alpha-D-ribose 1-diphosphate. 5-Phosphoribosylamine + Diphosphate + L-Glutamate <=> L-Glutamine + 5-Phospho-alpha-D-ribose 1-diphosphate + H2O (R01072, EC 2.4.2.14). Catalysed by amidophosphoribosyltransferase: purF (U0041_12715).
* L-Leucine <=> 4-Methyl-2-oxopentanoate. L-Leucine + 2-Oxoglutarate <=> 4-Methyl-2-oxopentanoate + L-Glutamate (R01090, EC 2.6.1.42). Catalysed by branched-chain amino acid aminotransferase: U0041_06635.
* alpha-D-Glucose <=> beta-D-Glucose (R01602, EC 5.1.3.3). Catalysed by aldose 1-epimerase: U0041_15035.
* Apo-[acyl-carrier protein] <=> Acyl-carrier protein. CoA + Apo-[acyl-carrier protein] <=> Adenosine 3',5'-bisphosphate + Acyl-carrier protein (R01625, EC 2.7.8.7). Catalysed by holo-[acyl-carrier protein] synthase: acpS (U0041_04595).
* N-Acetylornithine <=> N-Acetyl-L-glutamate 5-semialdehyde. N-Acetylornithine + 2-Oxoglutarate <=> N-Acetyl-L-glutamate 5-semialdehyde + L-Glutamate (R02283, EC 2.6.1.11). Catalysed by acetylornithine/N-succinyldiaminopimelate aminotransferase: U0041_17245.
* Prunasin <=> Mandelonitrile. Prunasin + H2O <=> Mandelonitrile + D-Glucose (R02558, EC 3.2.1.21). Catalysed by beta-glucosidase: U0041_11245; beta-glucosidase: U0041_04420.
* Prunasin <=> Amygdalin. Prunasin + D-Glucose <=> Amygdalin + H2O (R02985, EC 3.2.1.21). Catalysed by beta-glucosidase: U0041_11245; beta-glucosidase: U0041_04420.
* 5-Phosphoribosylamine <=> 5'-Phosphoribosylglycinamide. ATP + 5-Phosphoribosylamine + Glycine <=> ADP + Orthophosphate + 5'-Phosphoribosylglycinamide (R04144, EC 6.3.4.13). Catalysed by phosphoribosylamine---glycine ligase: purD (U0041_02145).
* 5'-Phosphoribosylglycinamide <=> 5'-Phosphoribosyl-N-formylglycinamide. 10-Formyltetrahydrofolate + 5'-Phosphoribosylglycinamide <=> Tetrahydrofolate + 5'-Phosphoribosyl-N-formylglycinamide (R04325, EC 2.1.2.2). Catalysed by phosphoribosylglycinamide formyltransferase 1: purN (U0041_06585).
* 5'-Phosphoribosyl-N-formylglycinamide <=> 2-(Formamido)-N1-(5'-phosphoribosyl)acetamidine. ATP + 5'-Phosphoribosyl-N-formylglycinamide + L-Glutamine + H2O <=> ADP + Orthophosphate + 2-(Formamido)-N1-(5'-phosphoribosyl)acetamidine + L-Glutamate (R04463, EC 6.3.5.3). Catalysed by phosphoribosylformylglycinamidine synthase subunit PurS: purS (U0041_16665); phosphoribosylformylglycinamidine synthase subunit PurQ / glutaminase: purQ; phosphoribosylformylglycinamidine synthase subunit PurL: purL (U0041_14150).
* 2-(Formamido)-N1-(5'-phosphoribosyl)acetamidine <=> Aminoimidazole ribotide. ATP + 2-(Formamido)-N1-(5'-phosphoribosyl)acetamidine <=> ADP + Orthophosphate + Aminoimidazole ribotide (R04208, EC 6.3.3.1). Catalysed by phosphoribosylformylglycinamidine cyclo-ligase: purM (U0041_06590).
* 5-Carboxyamino-1-(5-phospho-D-ribosyl)imidazole <=> 1-(5-Phospho-D-ribosyl)-5-amino-4-imidazolecarboxylate (R07405, EC 5.4.99.18). Catalysed by 5-(carboxyamino)imidazole ribonucleotide mutase: purE (U0041_01170).
* 1-(5-Phospho-D-ribosyl)-5-amino-4-imidazolecarboxylate <=> 1-(5'-Phosphoribosyl)-5-amino-4-(N-succinocarboxamide)-imidazole. ATP + 1-(5-Phospho-D-ribosyl)-5-amino-4-imidazolecarboxylate + L-Aspartate <=> ADP + Orthophosphate + 1-(5'-Phosphoribosyl)-5-amino-4-(N-succinocarboxamide)-imidazole (R04591, EC 6.3.2.6). Catalysed by phosphoribosylaminoimidazole-succinocarboxamide synthase: purC (U0041_16655).
* 1-(5'-Phosphoribosyl)-5-amino-4-(N-succinocarboxamide)-imidazole <=> 1-(5'-Phosphoribosyl)-5-amino-4-imidazolecarboxamide. 1-(5'-Phosphoribosyl)-5-amino-4-(N-succinocarboxamide)-imidazole <=> Fumarate + 1-(5'-Phosphoribosyl)-5-amino-4-imidazolecarboxamide (R04559, EC 4.3.2.2). Catalysed by adenylosuccinate lyase: purB (U0041_15230).
* 1-(5'-Phosphoribosyl)-5-amino-4-imidazolecarboxamide <=> 1-(5'-Phosphoribosyl)-5-formamido-4-imidazolecarboxamide. 10-Formyltetrahydrofolate + 1-(5'-Phosphoribosyl)-5-amino-4-imidazolecarboxamide <=> Tetrahydrofolate + 1-(5'-Phosphoribosyl)-5-formamido-4-imidazolecarboxamide (R04560, EC 2.1.2.3). Catalysed by phosphoribosylaminoimidazolecarboxamide formyltransferase / IMP cyclohydrolase: purH.
* 2-Octaprenyl-3-methyl-5-hydroxy-6-methoxy-1,4-benzoquinone <=> Ubiquinone-8. 2-Octaprenyl-3-methyl-5-hydroxy-6-methoxy-1,4-benzoquinone + S-Adenosyl-L-methionine <=> Ubiquinone-8 + S-Adenosyl-L-homocysteine (R05614, EC 2.1.1.64). Catalysed by 2-polyprenyl-6-hydroxyphenyl methylase / 3-demethylubiquinone-9 3-methyltransferase: ubiG.
* Chlorophyllide <=> Protochlorophyllide. Chlorophyllide + Oxidized ferredoxin + 2 ADP + 2 Orthophosphate <=> Protochlorophyllide + Reduced ferredoxin + 2 ATP + 2 H2O (R06282, EC 1.3.7.7). Catalysed by light-independent protochlorophyllide reductase subunit L: bchL (U0041_19850); light-independent protochlorophyllide reductase subunit B: bchB (U0041_19860).
* Chlorophyllide <=> Chlorophyll a. Chlorophyllide + Phytyl diphosphate <=> Chlorophyll a + Diphosphate (R06284, EC 2.5.1.62). Catalysed by chlorophyll/bacteriochlorophyll a synthase: chlG (U0041_19885).
* Chlorophyllide b <=> Chlorophyll b. Chlorophyllide b + Phytyl diphosphate <=> Chlorophyll b + Diphosphate (R09067, EC 2.5.1.62). Catalysed by chlorophyll/bacteriochlorophyll a synthase: chlG.
* Chlorophyllide <=> 3-Vinylbacteriochlorophyllide a. Chlorophyllide + 2 Reduced ferredoxin + ATP + H2O + 2 H+ <=> 3-Vinylbacteriochlorophyllide a + 2 Oxidized ferredoxin + ADP + Orthophosphate (R09053, EC 1.3.7.15). Catalysed by 3,8-divinyl chlorophyllide a/chlorophyllide a reductase subunit Y: bchY (U0041_19195); 3,8-divinyl chlorophyllide a/chlorophyllide a reductase subunit Z: bchZ (U0041_19190).
* 3-Vinylbacteriochlorophyllide a <=> 3-Hydroxyethylbacteriochlorophyllide a. 3-Vinylbacteriochlorophyllide a + H2O <=> 3-Hydroxyethylbacteriochlorophyllide a (R09054, EC 4.2.1.165). Catalysed by 3-vinyl bacteriochlorophyllide hydratase: bchF (U0041_19870).
* 3-Hydroxyethylbacteriochlorophyllide a <=> Bacteriochlorophyllide a. 3-Hydroxyethylbacteriochlorophyllide a + NAD+ <=> Bacteriochlorophyllide a + NADH + H+ (R09055, EC 1.1.1.396). Catalysed by bacteriochlorophyllide a dehydrogenase: bchC (U0041_19205).
* Bacteriochlorophyllide a <=> Geranylgeranyl bacteriochlorophyllide a. Geranylgeranyl diphosphate + Bacteriochlorophyllide a <=> Geranylgeranyl bacteriochlorophyllide a + Diphosphate (R11514, EC 2.5.1.133). Catalysed by chlorophyll/bacteriochlorophyll a synthase: chlG.
* Chlorophyllide <=> 3-Hydroxyethylchlorophyllide a. Chlorophyllide + H2O <=> 3-Hydroxyethylchlorophyllide a (R09059, EC 4.2.1.165). Catalysed by 3-vinyl bacteriochlorophyllide hydratase: bchF.
* 3-Hydroxyethylchlorophyllide a <=> 3-Hydroxyethylbacteriochlorophyllide a. 3-Hydroxyethylchlorophyllide a + 2 Reduced ferredoxin + ATP + H2O + 2 H+ <=> 3-Hydroxyethylbacteriochlorophyllide a + 2 Oxidized ferredoxin + ADP + Orthophosphate (R09060, EC 1.3.7.15). Catalysed by 3,8-divinyl chlorophyllide a/chlorophyllide a reductase subunit Y: bchY; 3,8-divinyl chlorophyllide a/chlorophyllide a reductase subunit Z: bchZ.
* UDP-glucose <=> D-Glucose 1-phosphate. UTP + D-Glucose 1-phosphate <=> Diphosphate + UDP-glucose (R00289, EC 2.7.7.9). Catalysed by UTP--glucose-1-phosphate uridylyltransferase: galU (U0041_04220).
* Sucrose <=> D-Fructose. Sucrose + H2O <=> D-Fructose + D-Glucose (R00801, EC 3.2.1.20). Catalysed by alpha-glucosidase: U0041_06210, U0041_07750, U0041_11185.
* alpha,alpha'-Trehalose 6-phosphate <=> alpha,alpha-Trehalose. alpha,alpha'-Trehalose 6-phosphate + H2O <=> alpha,alpha-Trehalose + Orthophosphate (R02778, EC 3.1.3.12). Catalysed by trehalose 6-phosphate phosphatase: otsB (U0041_01100).
* Enzyme N6-(dihydrolipoyl)lysine + NAD+ <=> Enzyme N6-(lipoyl)lysine + NADH + H+ (R07618, EC 1.8.1.4). Catalysed by dihydrolipoyl dehydrogenase: lpdA.

Other genes on the map
* ppdK (U0041_13855): pyruvate, orthophosphate dikinase [K01006; EC 2.7.9.1]
* plsX (U0041_14685): phosphate acyltransferase [K03621; EC 2.3.1.274]
* aguB (U0041_05555): N-carbamoylputrescine amidase [K12251; EC 3.5.1.53]
* aguB (U0041_11285): N-carbamoylputrescine amidase [K12251; EC 3.5.1.53]

Modules complete in this genome
* Valine/isoleucine biosynthesis, pyruvate => valine / 2-oxobutanoate => isoleucine (M00019)
* Cysteine biosynthesis, serine => cysteine (M00021)
* Shikimate pathway, phosphoenolpyruvate + erythrose-4P => chorismate (M00022)
* Tryptophan biosynthesis, chorismate => tryptophan (M00023)
* Phenylalanine biosynthesis, chorismate => phenylpyruvate => phenylalanine (M00024)
* Histidine biosynthesis, PRPP => histidine (M00026)
* Glyoxylate cycle (M00012)
* Leucine biosynthesis, 2-oxoisovalerate => 2-oxoisocaproate (M00432)
* dTDP-L-Rha biosynthesis, Glc-1P => dTDP-L-Rha (M00793)
* Spirilloxanthin biosynthesis, bacteria, lycopene => spirilloxanthin (M01039)
* Zeaxanthin biosynthesis, lycopene => beta-carotene => zeaxanthin (M01045)
